# Metabolic pathways - Syntrophobacter fumaroxidans (part 2 of 7)
KEGG pathway sfu01100
Organism: Syntrophobacter fumaroxidans (Prokaryotes > Bacteria > Thermodesulfobacteriota > Syntrophobacter)
Genes are placed on KEGG's reference pathway by orthology. The organism may not use every step.

[Biotin biosynthesis, pimeloyl-ACP/CoA => biotin (module M00123, complete in this genome)]
Step 3: 8-Amino-7-oxononanoate <=> 7,8-Diaminononanoate. S-Adenosyl-L-methionine + 8-Amino-7-oxononanoate <=> S-Adenosyl-4-methylthio-2-oxobutanoate + 7,8-Diaminononanoate (R03231, EC 2.6.1.62). Catalysed by adenosylmethionine---8-amino-7-oxononanoate aminotransferase: Sfum_3719.
Step 4: 7,8-Diaminononanoate <=> Dethiobiotin. ATP + 7,8-Diaminononanoate + CO2 <=> ADP + Orthophosphate + Dethiobiotin (R03182, EC 6.3.3.3). Catalysed by dethiobiotin synthetase: Sfum_3711.
Step 5: Dethiobiotin <=> Biotin. Dethiobiotin + Sulfur donor + 2 S-Adenosyl-L-methionine + 2 e- + 2 H+ <=> Biotin + 2 L-Methionine + 2 5'-Deoxyadenosine (R01078, EC 2.8.1.6). Catalysed by biotin synthase: Sfum_0841, Sfum_1825, Sfum_1844.

[Adenine ribonucleotide biosynthesis, IMP => ADP,ATP (module M00049, complete in this genome)]
Step 1: IMP <=> N6-(1,2-Dicarboxyethyl)-AMP. GTP + IMP + L-Aspartate <=> GDP + Orthophosphate + N6-(1,2-Dicarboxyethyl)-AMP (R01135, EC 6.3.4.4). Catalysed by adenylosuccinate synthase: Sfum_1271.
Step 2: N6-(1,2-Dicarboxyethyl)-AMP <=> AMP. N6-(1,2-Dicarboxyethyl)-AMP <=> Fumarate + AMP (R01083, EC 4.3.2.2). Catalysed by adenylosuccinate lyase: Sfum_0660.
Step 3: AMP <=> ADP. ATP + AMP <=> 2 ADP (R00127, EC 2.7.4.3). Catalysed by adenylate kinase: Sfum_1576.
Step 4: ADP <=> ATP. ATP + NDP <=> ADP + Nucleoside triphosphate (R00331, EC 2.7.4.6). Catalysed by nucleoside-diphosphate kinase: Sfum_0500.

[Polyamine biosynthesis, arginine => agmatine => putrescine => spermidine (module M00133, complete in this genome)]
Step 1: L-Arginine <=> Agmatine. L-Arginine <=> Agmatine + CO2 (R00566, EC 4.1.1.19). Catalysed by arginine decarboxylase: Sfum_1025.
Step 2: Agmatine <=> Putrescine. Agmatine + H2O <=> Putrescine + Urea (R01157, EC 3.5.3.11). Catalysed by agmatinase: Sfum_0721.
Step 3: New starting compound: S-Adenosyl-L-methionine <=> S-Adenosylmethioninamine. S-Adenosyl-L-methionine + H+ <=> S-Adenosylmethioninamine + CO2 (R00178, EC 4.1.1.50). Catalysed by S-adenosylmethionine decarboxylase: Sfum_0720.
Step 4: S-Adenosylmethioninamine + Putrescine <=> Spermidine. S-Adenosylmethioninamine + Putrescine <=> 5'-Methylthioadenosine + Spermidine (R01920, EC 2.5.1.16). Catalysed by spermidine synthase: Sfum_1994.

[CMP-KDO biosynthesis, ribulose-5P => CMP-KDO (module M00063, complete in this genome)]
Step 1: D-Ribulose 5-phosphate <=> D-Arabinose 5-phosphate. D-Arabinose 5-phosphate <=> D-Ribulose 5-phosphate (R01530, EC 5.3.1.13). Catalysed by arabinose-5-phosphate isomerase: Sfum_0006.
Step 2: D-Arabinose 5-phosphate <=> 3-Deoxy-D-manno-octulosonate 8-phosphate. 3-Deoxy-D-manno-octulosonate 8-phosphate + Orthophosphate <=> Phosphoenolpyruvate + D-Arabinose 5-phosphate + H2O (R03254, EC 2.5.1.55). Catalysed by 2-dehydro-3-deoxyphosphooctonate aldolase (KDO 8-P synthase): Sfum_2074.
Step 3: 3-Deoxy-D-manno-octulosonate 8-phosphate <=> 3-Deoxy-D-manno-octulosonate. 3-Deoxy-D-manno-octulosonate 8-phosphate + H2O <=> 3-Deoxy-D-manno-octulosonate + Orthophosphate (R03350, EC 3.1.3.45). Catalysed by 3-deoxy-D-manno-octulosonate 8-phosphate phosphatase (KDO 8-P phosphatase): Sfum_2073.
Step 4: 3-Deoxy-D-manno-octulosonate <=> CMP-3-deoxy-D-manno-octulosonate. CTP + 3-Deoxy-D-manno-octulosonate <=> Diphosphate + CMP-3-deoxy-D-manno-octulosonate (R03351, EC 2.7.7.38). Catalysed by 3-deoxy-manno-octulosonate cytidylyltransferase (CMP-KDO synthetase): Sfum_0010.

[C1-unit interconversion, prokaryotes (module M00140, complete in this genome)]
Step 1: Tetrahydrofolate <=> 5,10-Methylenetetrahydrofolate. 5,10-Methylenetetrahydrofolate + Glycine + H2O <=> Tetrahydrofolate + L-Serine (R00945, EC 2.1.2.1). Catalysed by glycine hydroxymethyltransferase: Sfum_1377.
Step 2: 5,10-Methylenetetrahydrofolate <=> 5,10-Methenyltetrahydrofolate. 5,10-Methylenetetrahydrofolate + NADP+ <=> 5,10-Methenyltetrahydrofolate + NADPH (R01220, EC 1.5.1.5). Catalysed by methylenetetrahydrofolate dehydrogenase (NADP+) / methenyltetrahydrofolate cyclohydrolase / formyltetrahydrofolate synthetase: Sfum_2687; methylenetetrahydrofolate dehydrogenase (NADP+) / methenyltetrahydrofolate cyclohydrolase: Sfum_2686.
Step 3: 5,10-Methenyltetrahydrofolate <=> 10-Formyltetrahydrofolate. 5,10-Methenyltetrahydrofolate + H2O <=> 10-Formyltetrahydrofolate + H+ (R01655, EC 3.5.4.9). Catalysed by methylenetetrahydrofolate dehydrogenase (NADP+) / methenyltetrahydrofolate cyclohydrolase / formyltetrahydrofolate synthetase: Sfum_2687; methylenetetrahydrofolate dehydrogenase (NADP+) / methenyltetrahydrofolate cyclohydrolase: Sfum_2686.
Step 4: 10-Formyltetrahydrofolate <=> Tetrahydrofolate. Tetrahydrofolate + Formate + ATP <=> ADP + Orthophosphate + 10-Formyltetrahydrofolate (R00943, EC 6.3.4.3). Catalysed by methylenetetrahydrofolate dehydrogenase (NADP+) / methenyltetrahydrofolate cyclohydrolase / formyltetrahydrofolate synthetase: Sfum_2687.

[Leucine biosynthesis, 2-oxoisovalerate => 2-oxoisocaproate (module M00432, complete in this genome)]
Step 1: 3-Methyl-2-oxobutanoic acid + Acetyl-CoA <=> alpha-Isopropylmalate. alpha-Isopropylmalate + CoA <=> Acetyl-CoA + 3-Methyl-2-oxobutanoic acid + H2O (R01213, EC 2.3.3.13). Catalysed by 2-isopropylmalate synthase: Sfum_0306, Sfum_2174.
Step 2: alpha-Isopropylmalate => (2R,3S)-3-Isopropylmalate. alpha-Isopropylmalate <=> 2-Isopropylmaleate + H2O (R03968, EC 4.2.1.33). Catalysed by 3-isopropylmalate/(R)-2-methylmalate dehydratase large subunit: Sfum_2987, Sfum_3029; 3-isopropylmalate/(R)-2-methylmalate dehydratase small subunit: Sfum_2988, Sfum_3030. Then: (2R,3S)-3-Isopropylmalate <=> 2-Isopropylmaleate + H2O (R04001, EC 4.2.1.33). Catalysed by 3-isopropylmalate/(R)-2-methylmalate dehydratase large subunit: Sfum_2987, Sfum_3029; 3-isopropylmalate/(R)-2-methylmalate dehydratase small subunit: Sfum_2988, Sfum_3030.
Step 3: (2R,3S)-3-Isopropylmalate <=> 4-Methyl-2-oxopentanoate. (2R,3S)-3-Isopropylmalate + NAD+ <=> (2S)-2-Isopropyl-3-oxosuccinate + NADH + H+ (R04426, EC 1.1.1.85). Catalysed by 3-isopropylmalate dehydrogenase: Sfum_2989, Sfum_3031. Then: 4-Methyl-2-oxopentanoate + CO2 <=> (2S)-2-Isopropyl-3-oxosuccinate (R01652). Non-enzymatic.

[Dissimilatory sulfate reduction, sulfate => H2S (module M00596, complete in this genome)]
Step 1: Sulfate <=> Adenylyl sulfate. ATP + Sulfate <=> Diphosphate + Adenylyl sulfate (R00529, EC 2.7.7.4). Catalysed by sulfate adenylyltransferase: Sfum_1046.
Step 2: Adenylyl sulfate <=> Sulfite. AMP + Sulfite + FAD <=> Adenylyl sulfate + FADH2 (R08553, EC 1.8.99.2). Catalysed by adenylylsulfate reductase, subunit A: Sfum_1048; adenylylsulfate reductase, subunit B: Sfum_1047.
Step 3: Sulfite <=> Protein-trisulfide. Protein-trisulfide + NAD+ + 3 H2O <=> Protein dithiol + Sulfite + NADH + H+ (R00861, EC 1.8.1.22). Catalysed by dissimilatory sulfite reductase alpha subunit: Sfum_4042; dissimilatory sulfite reductase beta subunit: Sfum_4043.
Step 4: Protein-trisulfide <=> Hydrogen sulfide. Hydrogen sulfide + Protein dithiol + 2 p-Benzoquinone <=> Protein-trisulfide + 2 Hydroquinone (R13227, EC 1.8.5.10). Catalysed by [DsrC]-trisulfide reductase subunit M: Sfum_1146; [DsrC]-trisulfide reductase subunit K: Sfum_1147; [DsrC]-trisulfide reductase subunit J: Sfum_1148; [DsrC]-trisulfide reductase subunit O: Sfum_1149; [DsrC]-trisulfide reductase subunit P: Sfum_1150.

[dTDP-L-Rha biosynthesis, Glc-1P => dTDP-L-Rha (module M00793, complete in this genome)]
Step 1: D-Glucose 1-phosphate <=> dTDP-glucose. dTTP + D-Glucose 1-phosphate <=> Diphosphate + dTDP-glucose (R02328, EC 2.7.7.24). Catalysed by glucose-1-phosphate thymidylyltransferase: Sfum_2263, Sfum_3965.
Step 2: dTDP-glucose <=> dTDP-4-oxo-6-deoxy-D-glucose. dTDP-glucose <=> dTDP-4-oxo-6-deoxy-D-glucose + H2O (R06513, EC 4.2.1.46). Catalysed by dTDP-glucose 4,6-dehydratase: Sfum_2264.
Step 3: dTDP-4-oxo-6-deoxy-D-glucose <=> dTDP-4-dehydro-beta-L-rhamnose (R06514, EC 5.1.3.13). Catalysed by dTDP-4-dehydrorhamnose 3,5-epimerase: Sfum_2265.
Step 4: dTDP-4-dehydro-beta-L-rhamnose <=> dTDP-L-rhamnose. dTDP-L-rhamnose + NADP+ <=> dTDP-4-dehydro-beta-L-rhamnose + NADPH + H+ (R02777, EC 1.1.1.133). Catalysed by dTDP-4-dehydrorhamnose reductase: Sfum_1538, Sfum_2262.

[Lipoic acid biosynthesis, plants and bacteria, octanoyl-ACP => dihydrolipoyl-E2/H (module M00881, complete in this genome)]
Step 1: Octanoyl-[acp] <=> [Lipoyl-carrier protein E2]-N6-octanoyl-L-lysine. Octanoyl-[acp] + Lipoyl-carrier protein E2 <=> [Lipoyl-carrier protein E2]-N6-octanoyl-L-lysine + Acyl-carrier protein (R12427, EC 2.3.1.181). Catalysed by lipoyl(octanoyl) transferase: Sfum_1675.
Step 2: [Lipoyl-carrier protein E2]-N6-octanoyl-L-lysine <=> Enzyme N6-(dihydrolipoyl)lysine. [Lipoyl-carrier protein E2]-N6-octanoyl-L-lysine + [Fe-S] cluster scaffold protein carrying a [4Fe-4S]2+ cluster + 2 S-Adenosyl-L-methionine + 2 Reduced [2Fe-2S] ferredoxin + 8 H+ <=> Enzyme N6-(dihydrolipoyl)lysine + [Fe-S] cluster scaffold protein + 2 Hydrogen sulfide + 4 Fe2+ + 2 L-Methionine + 2 5'-Deoxyadenosine + 2 Oxidized [2Fe-2S] ferredoxin (R12423, EC 2.8.1.8). Catalysed by lipoyl synthase: Sfum_2644.
Step 3: From the substrate of step 1: Octanoyl-[acp] <=> [Glycine cleavage system H]-N6-octanoyl-L-lysine. Octanoyl-[acp] + Glycine cleavage system H <=> [Glycine cleavage system H]-N6-octanoyl-L-lysine + Acyl-carrier protein (R12428, EC 2.3.1.181). Catalysed by lipoyl(octanoyl) transferase: Sfum_1675.
Step 4: [Glycine cleavage system H]-N6-octanoyl-L-lysine <=> Dihydrolipoylprotein. [Glycine cleavage system H]-N6-octanoyl-L-lysine + [Fe-S] cluster scaffold protein carrying a [4Fe-4S]2+ cluster + 2 S-Adenosyl-L-methionine + 2 Reduced [2Fe-2S] ferredoxin + 8 H+ <=> Dihydrolipoylprotein + [Fe-S] cluster scaffold protein + 2 Hydrogen sulfide + 4 Fe2+ + 2 L-Methionine + 2 5'-Deoxyadenosine + 2 Oxidized [2Fe-2S] ferredoxin (R12424, EC 2.8.1.8). Catalysed by lipoyl synthase: Sfum_2644.

[Thiamine salvage pathway, HMP/HET => TMP (module M00899, complete in this genome)]
Step 1: 5-(2-Hydroxyethyl)-4-methylthiazole <=> 4-Methyl-5-(2-phosphooxyethyl)thiazole. ATP + 5-(2-Hydroxyethyl)-4-methylthiazole <=> ADP + 4-Methyl-5-(2-phosphooxyethyl)thiazole (R04448, EC 2.7.1.50). Catalysed by hydroxyethylthiazole kinase: Sfum_3507.
Step 2: New starting compound: 4-Amino-5-hydroxymethyl-2-methylpyrimidine <=> 4-Amino-2-methyl-5-(phosphooxymethyl)pyrimidine. ATP + 4-Amino-5-hydroxymethyl-2-methylpyrimidine <=> ADP + 4-Amino-2-methyl-5-(phosphooxymethyl)pyrimidine (R03471, EC 2.7.1.49). Catalysed by hydroxymethylpyrimidine/phosphomethylpyrimidine kinase: Sfum_1692.
Step 3: 4-Amino-2-methyl-5-(phosphooxymethyl)pyrimidine <=> 4-Amino-5-hydroxymethyl-2-methylpyrimidine diphosphate. ATP + 4-Amino-2-methyl-5-(phosphooxymethyl)pyrimidine <=> ADP + 4-Amino-5-hydroxymethyl-2-methylpyrimidine diphosphate (R04509, EC 2.7.4.7). Catalysed by hydroxymethylpyrimidine/phosphomethylpyrimidine kinase: Sfum_1692.
Step 4: 4-Amino-5-hydroxymethyl-2-methylpyrimidine diphosphate + 4-Methyl-5-(2-phosphooxyethyl)thiazole <=> Thiamin monophosphate. 4-Amino-5-hydroxymethyl-2-methylpyrimidine diphosphate + 4-Methyl-5-(2-phosphooxyethyl)thiazole <=> Diphosphate + Thiamin monophosphate (R03223, EC 2.5.1.3). Catalysed by thiamine-phosphate pyrophosphorylase: Sfum_1824, Sfum_3508.

[Proline biosynthesis, glutamate => proline (module M00015, complete in this genome)]
Step 1: L-Glutamate <=> L-Glutamyl 5-phosphate. ATP + L-Glutamate <=> ADP + L-Glutamyl 5-phosphate (R00239, EC 2.7.2.11). Catalysed by glutamate 5-kinase: Sfum_3643.
Step 2: L-Glutamyl 5-phosphate <=> L-Glutamate 5-semialdehyde. L-Glutamate 5-semialdehyde + Orthophosphate + NADP+ <=> L-Glutamyl 5-phosphate + NADPH + H+ (R03313, EC 1.2.1.41). Catalysed by glutamate-5-semialdehyde dehydrogenase: Sfum_3644.
Step 3: L-Glutamate 5-semialdehyde <=> (S)-1-Pyrroline-5-carboxylate. L-Glutamate 5-semialdehyde <=> (S)-1-Pyrroline-5-carboxylate + H2O (R03314). Non-enzymatic.
Step 4: (S)-1-Pyrroline-5-carboxylate <=> L-Proline. L-Proline + NADP+ <=> (S)-1-Pyrroline-5-carboxylate + NADPH + H+ (R01251, EC 1.5.1.2). Catalysed by pyrroline-5-carboxylate reductase: Sfum_0197.

[Pyruvate oxidation, pyruvate => acetyl-CoA (module M00307, complete in this genome)]
Step 1: Pyruvate + Thiamin diphosphate => 2-(alpha-Hydroxyethyl)thiamine diphosphate. Pyruvate + Thiamin diphosphate <=> 2-(alpha-Hydroxyethyl)thiamine diphosphate + CO2 (R00014, EC 1.2.4.1, 2.2.1.6). Catalysed by pyruvate dehydrogenase E1 component subunit alpha: Sfum_2648; pyruvate dehydrogenase E1 component subunit beta: Sfum_2647; acetolactate synthase I/II/III large subunit: Sfum_2981, Sfum_2982, Sfum_3023, Sfum_3024; acetolactate synthase I/III small subunit: Sfum_2980, Sfum_2983, Sfum_3022, Sfum_3025.
Step 2: 2-(alpha-Hydroxyethyl)thiamine diphosphate + Enzyme N6-(lipoyl)lysine <=> [Dihydrolipoyllysine-residue acetyltransferase] S-acetyldihydrolipoyllysine + Thiamin diphosphate (R03270, EC 1.2.4.1). Catalysed by pyruvate dehydrogenase E1 component subunit alpha: Sfum_2648; pyruvate dehydrogenase E1 component subunit beta: Sfum_2647.
Step 3: [Dihydrolipoyllysine-residue acetyltransferase] S-acetyldihydrolipoyllysine => Acetyl-CoA + Enzyme N6-(dihydrolipoyl)lysine. Acetyl-CoA + Enzyme N6-(dihydrolipoyl)lysine <=> CoA + [Dihydrolipoyllysine-residue acetyltransferase] S-acetyldihydrolipoyllysine (R02569, EC 2.3.1.12). Catalysed by pyruvate dehydrogenase E2 component (dihydrolipoyllysine-residue acetyltransferase): Sfum_2646.
Alternative to steps 1-3: Pyruvate <=> Acetyl-CoA. Pyruvate + CoA + NAD+ <=> Acetyl-CoA + CO2 + NADH + H+ (R00209, EC 1.2.1.104). Catalysed by pyruvate dehydrogenase E1 component subunit alpha: Sfum_2648; pyruvate dehydrogenase E1 component subunit beta: Sfum_2647; dihydrolipoyl dehydrogenase: Sfum_2645, Sfum_3549; pyruvate dehydrogenase E2 component (dihydrolipoyllysine-residue acetyltransferase): Sfum_2646. Alternatively: 2 Reduced ferredoxin + Acetyl-CoA + CO2 + 2 H+ <=> 2 Oxidized ferredoxin + Pyruvate + CoA (R01196, EC 1.2.7.1, 1.2.7.11). Catalysed by pyruvate ferredoxin oxidoreductase alpha subunit: Sfum_0115, Sfum_2794; pyruvate ferredoxin oxidoreductase beta subunit: Sfum_0114, Sfum_2795; pyruvate ferredoxin oxidoreductase delta subunit: Sfum_0544, Sfum_2793; pyruvate ferredoxin oxidoreductase gamma subunit: Sfum_0543, Sfum_2792; 2-oxoglutarate/2-oxoacid ferredoxin oxidoreductase subunit alpha: Sfum_0017, Sfum_0301, Sfum_1166, Sfum_3138; 2-oxoglutarate/2-oxoacid ferredoxin oxidoreductase subunit beta: Sfum_0016, Sfum_0300, Sfum_1167, Sfum_3139.
Step 4: Enzyme N6-(dihydrolipoyl)lysine <=> Enzyme N6-(lipoyl)lysine. Enzyme N6-(dihydrolipoyl)lysine + NAD+ <=> Enzyme N6-(lipoyl)lysine + NADH + H+ (R07618, EC 1.8.1.4). Catalysed by dihydrolipoyl dehydrogenase: Sfum_2645, Sfum_3549.

[Phosphatidylethanolamine (PE) biosynthesis, PA => PS => PE (module M00093, complete in this genome)]
Step 1: Phosphatidate <=> CDP-diacylglycerol. CTP + Phosphatidate <=> Diphosphate + CDP-diacylglycerol (R01799, EC 2.7.7.41). Catalysed by phosphatidate cytidylyltransferase: Sfum_1783.
Step 2: CDP-diacylglycerol <=> Phosphatidylserine. CDP-diacylglycerol + L-Serine <=> CMP + Phosphatidylserine (R01800, EC 2.7.8.8). Catalysed by CDP-diacylglycerol---serine O-phosphatidyltransferase: Sfum_2986, Sfum_3028.
Step 3: Phosphatidylserine <=> Phosphatidylethanolamine. Phosphatidylserine <=> Phosphatidylethanolamine + CO2 (R02055, EC 4.1.1.65). Catalysed by phosphatidylserine decarboxylase: Sfum_2902, Sfum_2985, Sfum_3027.

[Arginine biosynthesis, ornithine => arginine (module M00844, complete in this genome)]
Step 1: Carbamoyl phosphate + L-Ornithine <=> L-Citrulline. Carbamoyl phosphate + L-Ornithine <=> Orthophosphate + L-Citrulline (R01398, EC 2.1.3.3). Catalysed by ornithine carbamoyltransferase: Sfum_0062.
Step 2: L-Citrulline + L-Aspartate <=> N-(L-Arginino)succinate. ATP + L-Citrulline + L-Aspartate <=> AMP + Diphosphate + N-(L-Arginino)succinate (R01954, EC 6.3.4.5). Catalysed by argininosuccinate synthase: Sfum_0061.
Step 3: N-(L-Arginino)succinate <=> L-Arginine + Fumarate. N-(L-Arginino)succinate <=> Fumarate + L-Arginine (R01086, EC 4.3.2.1). Catalysed by argininosuccinate lyase: Sfum_0060.

[Heme biosynthesis, archaea, siroheme => heme (module M00847, complete in this genome)]
Step 1: Siroheme <=> 12,18-Didecarboxysiroheme. Siroheme <=> 12,18-Didecarboxysiroheme + 2 CO2 (R12000, EC 4.1.1.111). Catalysed by siroheme decarboxylase: Sfum_4037.
Step 2: 12,18-Didecarboxysiroheme <=> Fe-coproporphyrin III (R12001). Catalysed by Fe-coproporphyrin III synthase: Sfum_3056.
Step 3: Fe-coproporphyrin III <=> Heme. Fe-coproporphyrin III + 2 S-Adenosyl-L-methionine <=> Heme + 2 CO2 + 2 5'-Deoxyadenosine + 2 L-Methionine (R12002, EC 1.3.98.6). Catalysed by AdoMet-dependent heme synthase: Sfum_3058.

[UDP-Xyl/L-Ara biosynthesis, UDP-Glc => UDP-Xyl => UDP-L-Ala (module M00997, complete in this genome)]
Step 1: UDP-glucose <=> UDP-glucuronate. UDP-glucose + H2O + 2 NAD+ <=> UDP-glucuronate + 2 NADH + 2 H+ (R00286, EC 1.1.1.22). Catalysed by UDPglucose 6-dehydrogenase: Sfum_3370.
Step 2: UDP-glucuronate <=> UDP-D-xylose. UDP-glucuronate <=> UDP-D-xylose + CO2 (R01384, EC 4.1.1.35). Catalysed by UDP-glucuronate decarboxylase: Sfum_3556.
Step 3: UDP-D-xylose <=> UDP-L-arabinose. UDP-L-arabinose <=> UDP-D-xylose (R01473, EC 5.1.3.5). Catalysed by UDP-arabinose 4-epimerase: Sfum_1718.

[Cysteine biosynthesis, serine => cysteine (module M00021, complete in this genome)]
Step 1: L-Serine <=> O-Acetyl-L-serine. L-Serine + Acetyl-CoA <=> O-Acetyl-L-serine + CoA (R00586, EC 2.3.1.30). Catalysed by serine O-acetyltransferase: Sfum_2682.
Step 2: O-Acetyl-L-serine + Hydrogen sulfide <=> L-Cysteine. O-Acetyl-L-serine + Hydrogen sulfide <=> L-Cysteine + Acetate (R00897, EC 2.5.1.47). Catalysed by cysteine synthase: Sfum_2681.

[Phosphate acetyltransferase-acetate kinase pathway, acetyl-CoA => acetate (module M00579, complete in this genome)]
Step 1: Acetyl-CoA <=> Acetyl phosphate. Acetyl-CoA + Orthophosphate <=> CoA + Acetyl phosphate (R00230, EC 2.3.1.8). Catalysed by phosphate acetyltransferase: Sfum_1472.
Step 2: Acetyl phosphate <=> Acetate. ATP + Acetate <=> ADP + Acetyl phosphate (R00315, EC 2.7.2.1). Catalysed by acetate kinase: Sfum_1473.

[CAM (Crassulacean acid metabolism), light (module M00169, complete in this genome)]
Step 1: (S)-Malate <=> Pyruvate + CO2. (S)-Malate + NADP+ <=> Pyruvate + CO2 + NADPH + H+ (R00216, EC 1.1.1.40). Catalysed by malate dehydrogenase (oxaloacetate-decarboxylating)(NADP+): Sfum_2777.
Step 2: Pyruvate <=> Phosphoenolpyruvate. ATP + Pyruvate + Orthophosphate <=> AMP + Phosphoenolpyruvate + Diphosphate (R00206, EC 2.7.9.1). Catalysed by pyruvate, orthophosphate dikinase: Sfum_2063, Sfum_2562.

[Proline degradation, proline => glutamate (module M00970, complete in this genome)]
Step 1: L-Proline <=> (S)-1-Pyrroline-5-carboxylate. L-Proline + Quinone <=> (S)-1-Pyrroline-5-carboxylate + Hydroquinone (R01253, EC 1.5.5.2). Catalysed by RHH-type transcriptional regulator, proline utilization regulon repressor / proline dehydrogenase / delta 1-pyrroline-5-carboxylate dehydrogenase: Sfum_0833.
Step 2: (S)-1-Pyrroline-5-carboxylate <=> L-Glutamate 5-semialdehyde. L-Glutamate 5-semialdehyde <=> (S)-1-Pyrroline-5-carboxylate + H2O (R03314). Non-enzymatic.
Step 3: L-Glutamate 5-semialdehyde <=> L-Glutamate. L-Glutamate 5-semialdehyde + NADP+ + H2O <=> L-Glutamate + NADPH + H+ (R13148, EC 1.2.1.88). Catalysed by 1-pyrroline-5-carboxylate dehydrogenase: Sfum_2203; RHH-type transcriptional regulator, proline utilization regulon repressor / proline dehydrogenase / delta 1-pyrroline-5-carboxylate dehydrogenase: Sfum_0833.

[GDP-L-Fuc biosynthesis, GDP-Man => GDP-L-Fuc (module M01016, complete in this genome)]
Step 1: GDP-mannose <=> GDP-4-dehydro-6-deoxy-D-mannose. GDP-mannose <=> GDP-4-dehydro-6-deoxy-D-mannose + H2O (R00888, EC 4.2.1.47). Catalysed by GDPmannose 4,6-dehydratase: Sfum_3362.
Step 2: GDP-4-dehydro-6-deoxy-D-mannose <=> GDP-L-fucose. GDP-L-fucose + NADP+ <=> GDP-4-dehydro-6-deoxy-D-mannose + NADPH + H+ (R05692, EC 1.1.1.271). Catalysed by GDP-L-fucose synthase: Sfum_3361.

[Citrate cycle (TCA cycle, Krebs cycle) (module M00009, partly present)]
Step 1: Acetyl-CoA + Oxaloacetate <=> Citrate. Reaction R00351 (Sfum_1533, Sfum_2105, Sfum_1009, Sfum_3301), as in step 1 of module M00010.
Step 2: Citrate <=> Isocitrate. Reaction R01325 (Sfum_2106), as in step 2 of module M00010. Then: Reaction R01900 (Sfum_2106), as in step 2 of module M00010. Alternatively: Reaction R01324 (Sfum_2106), as in step 2 of module M00010.
Step 3: Isocitrate <=> 2-Oxoglutarate. Reaction R01899 (Sfum_3896), as in step 3 of module M00010. Then: Reaction R00268 (Sfum_3896), as in step 3 of module M00010. Alternatively: Reaction R00267 (Sfum_3896), as in step 3 of module M00010.
Step 4: 2-Oxoglutarate + Enzyme N6-(lipoyl)lysine => [Dihydrolipoyllysine-residue succinyltransferase] S-succinyldihydrolipoyllysine. 2-Oxoglutarate + Thiamin diphosphate <=> 3-Carboxy-1-hydroxypropyl-ThPP + CO2 (R00621, EC 1.2.4.2). Catalysed by 2-oxoglutarate dehydrogenase E1 component: Sfum_3547. Then: 3-Carboxy-1-hydroxypropyl-ThPP + Enzyme N6-(lipoyl)lysine <=> [Dihydrolipoyllysine-residue succinyltransferase] S-succinyldihydrolipoyllysine + Thiamin diphosphate (R03316, EC 1.2.4.2). Catalysed by 2-oxoglutarate dehydrogenase E1 component: Sfum_3547. Alternatively: 2-Oxoglutarate + Enzyme N6-(lipoyl)lysine <=> [Dihydrolipoyllysine-residue succinyltransferase] S-succinyldihydrolipoyllysine + CO2 (R01700, EC 1.2.4.2). Catalysed by 2-oxoglutarate dehydrogenase E1 component: Sfum_3547.
Step 5: [Dihydrolipoyllysine-residue succinyltransferase] S-succinyldihydrolipoyllysine => Succinyl-CoA + Enzyme N6-(dihydrolipoyl)lysine. Succinyl-CoA + Enzyme N6-(dihydrolipoyl)lysine <=> CoA + [Dihydrolipoyllysine-residue succinyltransferase] S-succinyldihydrolipoyllysine (R02570, EC 2.3.1.61). Catalysed by 2-oxoglutarate dehydrogenase E2 component (dihydrolipoamide succinyltransferase): Sfum_3548.
Step 6: Enzyme N6-(dihydrolipoyl)lysine <=> Enzyme N6-(lipoyl)lysine. Reaction R07618 (Sfum_2645, Sfum_3549), as in step 4 of module M00307.
Alternative to steps 4-5: 2-Oxoglutarate <=> Succinyl-CoA. 2 Reduced ferredoxin + Succinyl-CoA + CO2 + 2 H+ <=> 2 Oxidized ferredoxin + 2-Oxoglutarate + CoA (R01197, EC 1.2.7.11, 1.2.7.3). Catalysed by 2-oxoglutarate/2-oxoacid ferredoxin oxidoreductase subunit alpha: Sfum_0017, Sfum_0301, Sfum_1166, Sfum_3138; 2-oxoglutarate/2-oxoacid ferredoxin oxidoreductase subunit beta: Sfum_0016, Sfum_0300, Sfum_1167, Sfum_3139; 2-oxoglutarate ferredoxin oxidoreductase subunit delta: Sfum_0018, Sfum_0302, Sfum_1165, Sfum_3137; 2-oxoglutarate ferredoxin oxidoreductase subunit gamma: Sfum_0015, Sfum_0299, Sfum_1168, Sfum_3140.
Step 7: Succinyl-CoA <=> Succinate. ATP + Succinate + CoA <=> ADP + Orthophosphate + Succinyl-CoA (R00405, EC 6.2.1.5). Catalysed by succinyl-CoA synthetase alpha subunit: Sfum_1702; succinyl-CoA synthetase beta subunit: Sfum_1703.
Step 8: Succinate <=> Fumarate. Quinone + Succinate <=> Hydroquinone + Fumarate (R02164, EC 1.3.5.1). Catalysed by succinate dehydrogenase flavoprotein subunit: Sfum_1999; succinate dehydrogenase flavoprotein subunit: Sfum_2104; succinate dehydrogenase iron-sulfur subunit: Sfum_2103; succinate dehydrogenase iron-sulfur subunit: Sfum_1998; succinate dehydrogenase subunit C: Sfum_2000.
Step 9: Fumarate <=> (S)-Malate. (S)-Malate <=> Fumarate + H2O (R01082, EC 4.2.1.2). Catalysed by fumarate hydratase, class I: Sfum_2336; fumarate hydratase, class II: Sfum_2102.
Step 10: (S)-Malate <=> Oxaloacetate. (S)-Malate + NAD+ <=> Oxaloacetate + NADH + H+ (R00342, EC 1.1.1.37). Catalysed by malate dehydrogenase: Sfum_0460.

[Reductive citrate cycle (Arnon-Buchanan cycle) (module M00173, partly present)]
Step 1: Acetyl-CoA <=> Pyruvate. Reaction R01196 (Sfum_0115, Sfum_2794, Sfum_0114, Sfum_2795, Sfum_0544, Sfum_2793, Sfum_0543, Sfum_2792, Sfum_0017, Sfum_0301, Sfum_1166, Sfum_3138, Sfum_0016, Sfum_0300, Sfum_1167, Sfum_3139), as in the alternative to steps 1-3 of module M00307.
Step 2: Pyruvate <=> Phosphoenolpyruvate. ATP + Pyruvate + H2O <=> AMP + Phosphoenolpyruvate + Orthophosphate (R00199, EC 2.7.9.2). Catalysed by pyruvate, water dikinase: Sfum_0630, Sfum_0634, Sfum_0649, Sfum_2666, Sfum_3264. Alternatively: Reaction R00206 (Sfum_2063, Sfum_2562), as in step 2 of module M00169.
Step 3: Phosphoenolpyruvate <=> Oxaloacetate. Reaction R00345. No gene is listed for this step.
Alternative to steps 2-3: Pyruvate <=> Oxaloacetate. ATP + Pyruvate + HCO3- <=> ADP + Orthophosphate + Oxaloacetate (R00344, EC 6.4.1.1). Catalysed by pyruvate carboxylase: Sfum_0677; pyruvate carboxylase subunit A: Sfum_0676; pyruvate carboxylase subunit B: Sfum_0461.
Step 4: Oxaloacetate <=> (S)-Malate. Reaction R00342 (Sfum_0460), as in step 10 of module M00009.
Step 5: (S)-Malate <=> Fumarate. Reaction R01082 (Sfum_2336, Sfum_2102), as in step 9 of module M00009.
Step 6: Fumarate <=> Succinate. Reaction R02164 (Sfum_1999, Sfum_2104, Sfum_2103, Sfum_1998, Sfum_2000), as in step 8 of module M00009.
Step 7: Succinate <=> Succinyl-CoA. Reaction R00405 (Sfum_1702, Sfum_1703), as in step 7 of module M00009.
Step 8: Succinyl-CoA <=> 2-Oxoglutarate. Reaction R01197 (Sfum_0017, Sfum_0301, Sfum_1166, Sfum_3138, Sfum_0016, Sfum_0300, Sfum_1167, Sfum_3139, Sfum_0018, Sfum_0302, Sfum_1165, Sfum_3137, Sfum_0015, Sfum_0299, Sfum_1168, Sfum_3140), as in the alternative to steps 4-5 of module M00009.
Step 9: 2-Oxoglutarate <=> Isocitrate. Reaction R00267 (Sfum_3896), as in step 3 of module M00010.
Step 10: Isocitrate <=> cis-Aconitate. Reaction R01900 (Sfum_2106), as in step 2 of module M00010.
Step 11: cis-Aconitate <=> Citrate. Reaction R01325 (Sfum_2106), as in step 2 of module M00010.
Step 12: Citrate <=> (3S)-Citryl-CoA. Reaction R01322. No gene is listed for this step.
Step 13: (3S)-Citryl-CoA <=> Oxaloacetate + Acetyl-CoA. Reaction R00354. No gene is listed for this step.

[De novo purine biosynthesis, PRPP + glutamine => IMP (module M00048, partly present)]
Step 1: 5-Phospho-alpha-D-ribose 1-diphosphate + L-Glutamine <=> 5-Phosphoribosylamine. 5-Phosphoribosylamine + Diphosphate + L-Glutamate <=> L-Glutamine + 5-Phospho-alpha-D-ribose 1-diphosphate + H2O (R01072, EC 2.4.2.14). Catalysed by amidophosphoribosyltransferase: Sfum_0007, Sfum_0268, Sfum_3842.
Step 2: 5-Phosphoribosylamine <=> 5'-Phosphoribosylglycinamide. ATP + 5-Phosphoribosylamine + Glycine <=> ADP + Orthophosphate + 5'-Phosphoribosylglycinamide (R04144, EC 6.3.4.13). Catalysed by phosphoribosylamine---glycine ligase: Sfum_2759.
Step 3: 5'-Phosphoribosylglycinamide <=> 5'-Phosphoribosyl-N-formylglycinamide. 10-Formyltetrahydrofolate + 5'-Phosphoribosylglycinamide <=> Tetrahydrofolate + 5'-Phosphoribosyl-N-formylglycinamide (R04325, EC 2.1.2.2). Catalysed by phosphoribosylglycinamide formyltransferase 1: Sfum_0434, Sfum_1185.
Step 4: 5'-Phosphoribosyl-N-formylglycinamide <=> 2-(Formamido)-N1-(5'-phosphoribosyl)acetamidine. ATP + 5'-Phosphoribosyl-N-formylglycinamide + L-Glutamine + H2O <=> ADP + Orthophosphate + 2-(Formamido)-N1-(5'-phosphoribosyl)acetamidine + L-Glutamate (R04463, EC 6.3.5.3). Catalysed by phosphoribosylformylglycinamidine synthase subunit PurQ / glutaminase: Sfum_0433; phosphoribosylformylglycinamidine synthase subunit PurSL: Sfum_0432.
Step 5: 2-(Formamido)-N1-(5'-phosphoribosyl)acetamidine <=> Aminoimidazole ribotide. ATP + 2-(Formamido)-N1-(5'-phosphoribosyl)acetamidine <=> ADP + Orthophosphate + Aminoimidazole ribotide (R04208, EC 6.3.3.1). Catalysed by phosphoribosylformylglycinamidine cyclo-ligase: Sfum_3278.
Step 6: Aminoimidazole ribotide <=> 5-Carboxyamino-1-(5-phospho-D-ribosyl)imidazole. Reaction R07404. No gene is listed for this step.
Step 7: 5-Carboxyamino-1-(5-phospho-D-ribosyl)imidazole <=> 1-(5-Phospho-D-ribosyl)-5-amino-4-imidazolecarboxylate (R07405, EC 5.4.99.18). Catalysed by 5-(carboxyamino)imidazole ribonucleotide mutase: Sfum_2758.
Step 8: 1-(5-Phospho-D-ribosyl)-5-amino-4-imidazolecarboxylate <=> 1-(5'-Phosphoribosyl)-5-amino-4-(N-succinocarboxamide)-imidazole. ATP + 1-(5-Phospho-D-ribosyl)-5-amino-4-imidazolecarboxylate + L-Aspartate <=> ADP + Orthophosphate + 1-(5'-Phosphoribosyl)-5-amino-4-(N-succinocarboxamide)-imidazole (R04591, EC 6.3.2.6). Catalysed by phosphoribosylaminoimidazole-succinocarboxamide synthase: Sfum_1263.
Step 9: 1-(5'-Phosphoribosyl)-5-amino-4-(N-succinocarboxamide)-imidazole <=> 1-(5'-Phosphoribosyl)-5-amino-4-imidazolecarboxamide. 1-(5'-Phosphoribosyl)-5-amino-4-(N-succinocarboxamide)-imidazole <=> Fumarate + 1-(5'-Phosphoribosyl)-5-amino-4-imidazolecarboxamide (R04559, EC 4.3.2.2). Catalysed by adenylosuccinate lyase: Sfum_0660.
Step 10: 1-(5'-Phosphoribosyl)-5-amino-4-imidazolecarboxamide <=> 1-(5'-Phosphoribosyl)-5-formamido-4-imidazolecarboxamide. 10-Formyltetrahydrofolate + 1-(5'-Phosphoribosyl)-5-amino-4-imidazolecarboxamide <=> Tetrahydrofolate + 1-(5'-Phosphoribosyl)-5-formamido-4-imidazolecarboxamide (R04560, EC 2.1.2.3). Catalysed by phosphoribosylaminoimidazolecarboxamide formyltransferase / IMP cyclohydrolase: Sfum_3083.
Step 11: 1-(5'-Phosphoribosyl)-5-formamido-4-imidazolecarboxamide <=> IMP. IMP + H2O <=> 1-(5'-Phosphoribosyl)-5-formamido-4-imidazolecarboxamide (R01127, EC 3.5.4.10). Catalysed by phosphoribosylaminoimidazolecarboxamide formyltransferase / IMP cyclohydrolase: Sfum_3083.
